One subsystem of blankName (saracardoso/Metabolic_Models), a genome-scale metabolic model of Homo sapiens: 21 reactions and 45 genes.

1. MAR00153, EC 6.2.1.17, 6.2.1.1, 3.1.2.2
   ATP + CoA + propanoate -> AMP + PPi + propanoyl-CoA  (cytosol)
   Genes: ACSS3 or ACSS2 or ACSS1
   Evidence: PMID 11013297, 11013297, 10843999, 11150295, 1924964, 2009071, 7341659 Closed in the default model.

2. MAR04331, EC 6.2.1.17, 6.2.1.1
   AMP + H+ + propanoyl-CoA -> CoA + propinol adenylate  (cytosol)
   Genes: ACSS3 or ACSS2 or ACSS1
   Evidence: PMID 10843999, 1924964, 2009071, 2884217, 7341659 Closed in the default model.

3. MAR08078
   H2O + OAA + propanoyl-CoA -> 2-methylcitrate + CoA + H+  (cytosol)

4. MAR03800, EC 1.2.7.2
   2-oxobutyrate + CoA + NAD+ -> CO2 + NADH + propanoyl-CoA  (mitochondria)
   Genes: BCKDHB and DLD and DBT and BCKDHA
   Evidence: PMID 2649080, 283398, 3718468, 9381974 Closed in the default model.

5. MAR03212, EC 1.3.99.3
   FAD + propanoyl-CoA -> acrylyl-CoA + FADH2  (mitochondria)
   Genes: ACAD10 or ACADM or ACADS or ACAD8 or ACAD9 or ACADSB or ACAD11

6. MAR03797, EC 6.2.1.17
   AMP + PPi + propanoyl-CoA -> ATP + CoA + propanoate  (mitochondria)
   Genes: ACSS3 or ACSS2 or ACSS1
   Evidence: PMID 10843999, 11150295, 1924964, 2009071, 7341659 Closed in the default model.

7. MAR04460, EC 6.2.1.1, 6.2.1.17
   ATP + H+ + propanoate -> PPi + propinol adenylate  (mitochondria)
   Genes: ACSS3 or ACSS2 or ACSS1
   Evidence: PMID 10843999, 1924964, 2009071, 2884217, 7341659 Closed in the default model.

8. Formation of 2-Methyl-3-Oxo-Valeryl Coa, EC 2.3.1.9
   2 propanoyl-CoA <-> CoA + 2-Methyl-3-Oxo-Valeryl Coenzyme A  (mitochondria)
   Genes: ACAT1

9. Formation of 2-Methyl-3-Oxo-Valerate
   H2O + 2-Methyl-3-Oxo-Valeryl Coenzyme A -> CoA + H+ + 2-Methyl-3-Oxo-Valerate  (mitochondria)

10. MAR04105, EC 4.1.1.9
   H+ + malonyl-CoA -> acetyl-CoA + CO2  (cytosol)
   Genes: MLYCD
   Evidence: PMID 101148, 10455107, 15003260, 4180063, 4731972, 5578610, 9869665 Closed in the default model.

11. MAR04106, EC 4.1.1.9
   H+ + malonyl-CoA -> acetyl-CoA + CO2  (mitochondria)
   Genes: MLYCD
   Evidence: PMID 101148, 10455107, 15003260, 4180063, 4731972, 5578610, 9869665

12. MAR04107, EC 4.1.1.9
   H+ + malonyl-CoA -> acetyl-CoA + CO2  (peroxisome)
   Genes: MLYCD
   Evidence: PMID 101148, 10455107, 15003260, 4180063, 4731972, 5578610, 9869665 Closed in the default model.

13. MAR04459, EC 6.2.1.1, 6.2.1.17
   ATP + H+ + propanoate -> PPi + propinol adenylate  (cytosol)
   Genes: ACSS3 or ACSS2 or ACSS1
   Evidence: PMID 10843999, 1924964, 2009071, 2884217, 7341659 Closed in the default model.

14. MAR04464, EC 4.1.1.4
   acetoacetate + H+ -> acetone + CO2  (mitochondria)
   Evidence: PMID 4076528, 4624981, 963888

15. MAR04741, EC 3.1.2.4
   3-hydroxypropionyl-CoA + H2O -> CoA + H+ + hydracrylate  (mitochondria)
   Genes: HIBCH
   Evidence: PMID 10989434, 8188708, 8824301

16. MAR04497, EC 1.1.1.59
   hydracrylate + NAD+ -> 3-oxopropanoate + H+ + NADH  (mitochondria)
   Genes: DHCR24
   Evidence: PMID 13672942 Closed in the default model.

17. MAR04282, EC 1.2.1.18, 1.2.1.27
   3-oxopropanoate + CoA + NAD+ -> acetyl-CoA + CO2 + NADH  (mitochondria)
   Genes: ALDH6A1
   Evidence: PMID 10989432, 1527093, 2768248, 4285894 Closed in the default model.

18. MAR09803
   2 H+ + malonyl-CoA + NADPH -> H2O + NADP+ + 3-oxopropionyl-CoA  (mitochondria) Closed in the default model.

19. MAR09804, EC 1.1.1.-
   3-hydroxypropionyl-CoA + NADP+ -> H+ + NADPH + 3-oxopropionyl-CoA  (mitochondria)
   Genes: HSD17B14 or HSD3B7 or DHRS2 or HTATIP2 or RDH10 or MDH1B or RDH12 or CBR4 or CTBP1 or RDH13 or BDH2 or HSD11B1L or SDR9C7 or SDR16C5 or HSD11B2 or SDR42E2 or SDR42E1 or WWOX or AKR1C1 or ADH5 or AKR1B10 or HSD17B11 or AKR1C4 or HSD17B8 or AKR1B15 or RDH14 Closed in the default model.

20. Acetate Coenzyme A Ligase (ADP-Forming), EC 6.2.1.13
   ATP + CoA + propanoate -> ADP + Pi + propanoyl-CoA  (cytosol)
   Genes: ACSS2
   Evidence: PMID 10843999 Closed in the default model.

21. Formation of 2-Methyl-3-Hydroxy-Valerate
   H+ + NADH + 2-Methyl-3-Oxo-Valerate <-> NAD+ + 2-Methyl-3-Hydroxy-Valerate  (cytosol)

Subsystem: Propanoate metabolism